Unassigned in Neisseria mucosa ATCC 25996
Subsystem of AGORA 1.03 Neisseria mucosa ATCC 25996, a genome-scale metabolic model of Neisseria mucosa ATCC 25996. It holds 3 reactions and 2 genes.

1. D-Glyceraldehyde:NAD+ Oxidoreductase Ec:1.2.1.3 (r0392)
   D-Glyceraldehyde + Water + Nicotinamide adenine dinucleotide <=> D-glycerate + 2 proton + Nicotinamide adenine dinucleotide - reduced  (cytosol)
   Genes: g.2185.peg.2208

2. Isocitrate:NADP+ Oxidoreductase (Decarboxylating) Ec:1.1.1.42 (r0422)
   Isocitrate + Nicotinamide adenine dinucleotide phosphate <=> oxalatosuccinate(3-) + proton + Nicotinamide adenine dinucleotide phosphate - reduced  (cytosol)
   Genes: g.2185.peg.1795

3. Oxalosuccinate:NADP+ Oxidoreductase (Decarboxylating) Ec:1.1.1.42 (r0082)
   oxalatosuccinate(3-) + proton => 2-Oxoglutarate + carbon dioxide  (cytosol)
   Genes: g.2185.peg.1795

Genes: g.2185.peg.1795, g.2185.peg.2208